Cardiolipin Biosynthesis CL(18:1(9Z)/16:0/20:2(11Z,14Z)/20:4(5Z,8Z,11Z,14Z)) (SMP0214143)

Organism: Homo sapiens
Category: Metabolite Pathway / Metabolic

Reactions among these elements:
1. Cytidine triphosphate + PA(18:1(9Z)/16:0) => Pyrophosphate + CDP-DG(18:1(9Z)/16:0); catalyst: Phosphatidate cytidylyltransferase 2 (CDS2)
2. Dihydroxyacetone phosphate + NADH => Glycerol 3-phosphate + NAD; catalyst: Glycerol-3-phosphate dehydrogenase [NAD(+)], cytoplasmic (GPD1)
3. CDP-DG(18:1(9Z)/16:0) + Glycerol 3-phosphate => PGP(18:1(9Z)/16:0) + Cytidine monophosphate; catalyst: CDP-diacylglycerol--glycerol-3-phosphate 3-phosphatidyltransferase, mitochondrial (PGS1)
4. Oleoyl-CoA + Glycerol 3-phosphate => Coenzyme A + LysoPA(18:1(9Z)/0:0); catalyst: Glycerol-3-phosphate acyltransferase (GPAM), glycerol-3-phosphate acyltransferase

Proteins:
Glycerol-3-phosphate dehydrogenase [NAD(+)], cytoplasmic (GPD1, P21695); 1-Acyl-sn-glycerol-3-phosphate acyltransferase epsilon (AGPAT5, Q9NUQ2); Phosphatidate cytidylyltransferase 2 (CDS2, O95674); CDP-diacylglycerol--glycerol-3-phosphate 3-phosphatidyltransferase, mitochondrial (PGS1, Q32NB8); Phosphatidylglycerophosphatase and protein-tyrosine phosphatase 1 (PTPMT1, Q8WUK0); Cardiolipin synthase (CRLS1, Q9UJA2); Glycerol-3-phosphate acyltransferase

Genes in the diagram:
GPAM

Metabolites:
CDP-DG(18:1(9Z)/16:0); Coenzyme A; Cytidine monophosphate; Cytidine triphosphate; Dihydroxyacetone phosphate; Glycerol 3-phosphate; Hydrogen Ion; LysoPA(18:1(9Z)/0:0); NAD; NADH; Oleoyl-CoA; PA(18:1(9Z)/16:0); PG(16:0/16:0); PGP(18:1(9Z)/16:0); Phosphate; Pyrophosphate; Water

Summary:
Cardiolipin (CL) is an important component of the inner mitochondrial membrane where it constitutes about 20% of the total lipid composition. It is essential for the optimal function of numerous enzymes that are involved in mitochondrial energy metabolism (Wikipedia). Cardiolipin biosynthesis occurs mainly in the mitochondria, but there also exists an alternative synthesis route for CDP-diacylglycerol that takes place in the endoplasmic reticulum. This second route may supplement this pathway. All membrane-localized enzymes are coloured dark green in the image. First, dihydroxyacetone phosphate (or glycerone phosphate) from glycolysis is used by the cytosolic enzyme glycerol-3-phosphate dehydrogenase [NAD(+)] to synthesize sn-glycerol 3-phosphate. Second, the mitochondrial outer membrane enzyme glycerol-3-phosphate acyltransferase esterifies an acyl-group to the sn-1 position of sn-glycerol 3-phosphate to form 1-acyl-sn-glycerol 3-phosphate (lysophosphatidic acid or LPA). Third, the enzyme 1-acyl-sn-glycerol-3-phosphate acyltransferase converts LPA into phosphatidic acid (PA or 1,2-diacyl-sn-glycerol 3-phosphate) by esterifying an acyl-group to the sn-2 position of the glycerol backbone. PA is then transferred to the inner mitochondrial membrane to continue cardiolipin synthesis. Fourth, magnesium-dependent phosphatidate cytidylyltransferase catalyzes the conversion of PA into CDP-diacylglycerol. Fifth, CDP-diacylglycerol--glycerol-3-phosphate 3-phosphatidyltransferase synthesizes phosphatidylglycerophosphate (PGP). Sixth, phosphatidylglycerophosphatase and protein-tyrosine phosphatase dephosphorylates PGP to form phosphatidylglycerol (PG). Last, cardiolipin synthase catalyzes the synthesis of cardiolipin by transferring a phosphatidyl group from a second CDP-diacylglycerol to PG. It requires a divalent metal cation cofactor.

References:
PMID 16678169, PMID 21173190, PMID 22409430, PMID 18238778, PMID 16460752, PMID 24549054, PMID 7772607, PMID 14702039, PMID 17974005